Valine, leucine and isoleucine biosynthesis in Bacteroides ovatus
Subsystem of 28116.0 (lanl/friendlyNets), a genome-scale metabolic model of Bacteroides ovatus. It holds 13 reactions and 10 genes.
The model file names no subsystems; reactions are grouped by the subsystem or pathway that their identifiers have in BiGG, VMH, KEGG or MetaCyc, so a group may be only a fragment of its pathway.

1. L-Valine:pyruvate aminotransferase, EC 2.6.1.66
   L-Valine + Pyruvate <-> L-Alanine + 3-Methyl-2-oxobutanoate  (cytosol)
   Genes: QRQ55272.1

2. acetyl-CoA:3-methyl-2-oxobutanoate C-acetyltransferase (thioester-hydrolysing, carboxymethyl-forming), EC 2.3.3.13, 4.1.3.12
   H2O + Acetyl-CoA + 3-Methyl-2-oxobutanoate -> 2-Isopropylmalate + CoA + H+  (cytosol)
   Genes: QRQ58107.1

3. 2-Isopropylmalate hydro-lyase, EC 4.2.1.33
   2-Isopropylmalate <-> H2O + 2-Isopropylmaleate  (cytosol)
   Genes: (QRQ58105.1 and QRQ58106.1) or QRQ58106.1 or QRQ58105.1

4. 3-Isopropylmalate hydro-lyase, EC 4.2.1.33
   3-Isopropylmalate <-> 2-Isopropylmaleate + H2O  (cytosol)
   Genes: (QRQ58105.1 and QRQ58106.1) or QRQ58106.1 or QRQ58105.1

5. 3-Isopropylmalate:NAD+ oxidoreductase, EC 1.1.1.85
   NAD + 3-Isopropylmalate <-> 2-isopropyl-3-oxosuccinate + NADH + H+  (cytosol)
   Genes: QRQ58103.1

6. 2-Oxo-4-methyl-3-carboxypentanoate decarboxylation
   H+ + 2-isopropyl-3-oxosuccinate -> CO2 + 4MOP  (cytosol)

7. (2R,3S)-3-methylmalate:NAD+ oxidoreductase, EC 1.1.1.85
   NADH + CO2 + 2-Oxobutyrate <-> D-erythro-3-Methylmalate + NAD  (cytosol)
   Genes: QRQ58103.1

8. (R)-2,3-Dihydroxy-3-methylbutanoate:NADP+ oxidoreductase (isomerizing), EC 1.1.1.86
   NADP + 2,3-Dihydroxy-isovalerate <-> 2-Oxo-3-hydroxyisovalerate + NADPH + H+  (cytosol)
   Genes: QRQ58290.1

9. rxn05109, EC 2.3.1.182
   H2O + Pyruvate + Acetyl-CoA -> D-Citramalate + CoA + H+  (cytosol)
   Genes: QRQ58104.1

10. pyruvate:2-oxobutanoate acetaldehydetransferase (decarboxylating), EC 2.2.1.6
   Pyruvate + H+ + 2-Oxobutyrate -> 2-Aceto-2-hydroxybutanoate + CO2  (cytosol)
   Genes: QRQ58292.1 or QRQ58293.1

11. (S)-2-Aceto-2-hydroxybutanoate:NADP+ oxidoreductase (isomerizing), EC 1.1.1.86, 5.4.99.3
   2-Aceto-2-hydroxybutanoate -> (R)-3-Hydroxy-3-methyl-2-oxopentanoate  (cytosol)

12. (R)-2,3-Dihydroxy-3-methylpentanoate:NADP+ oxidoreductase (isomerizing), EC 1.1.1.86
   NADPH + H+ + (R)-3-Hydroxy-3-methyl-2-oxopentanoate -> NADP + 2,3-Dihydroxy-3-methylvalerate  (cytosol)

13. (R)-2,3-Dihydroxy-3-methylpentanoate hydro-lyase, EC 4.2.1.9
   2,3-Dihydroxy-3-methylvalerate -> H2O + 3MOP  (cytosol)
   Genes: QRQ58294.1

Genes: QRQ58107.1, QRQ55272.1, QRQ58105.1, QRQ58106.1, QRQ58103.1, QRQ58294.1, QRQ58290.1, QRQ58104.1, QRQ58292.1, QRQ58293.1